One subsystem of SGB_010 (petemeng/metagenomics-best-practices), a genome-scale metabolic model of an organism or community that the file does not name: 5 reactions and 3 genes.

- Isopentenyldiphosphate + Geranylgeranyl diphosphate -> PPi + H+ + pendp in the cytosol. geranylgeranyl-diphosphate:isopentenyl-diphosphate transtransferase (EC 2.5.1.81), encoded by SGB_010__k141_3973_41. KEGG R07475; MetaNetX MNXR100137.
- CTP + digeranylgeranylglyceryl phosphate -> PPi + CDP-2,3-digeranylgeranyl-sn-glycerol in the cytosol. CDP-2,3-di-O-geranylgeranyl-sn-glycerol synthase (EC 2.7.7.67), encoded by SGB_010__k141_13240_3.
- H+ + CTP + 2,3-Bis-O-(geranylgeranyl)glycerol 1-phosphate <-> PPi + CDP-2,3-bis-O-(geranylgeranyl)-sn-glycerol in the cytosol. CTP:2,3-bis-O-(geranylgeranyl)-sn-glycerol-1-phosphatecytidylyltransferase (EC 2.7.7.67), encoded by SGB_010__k141_13240_3. KEGG R08966; MetaNetX MNXR112455.
- NAD + DL-Glyceryl 1-phosphate <-> 2 H+ + NADH + Glycerone-phosphate in the cytosol. sn-Glycerol-1-phosphate:NAD 2-oxidoreductase (EC 1.1.1.261), encoded by SGB_010__k141_42662_108.
- NADP + DL-Glyceryl 1-phosphate <-> 2 H+ + NADPH + Glycerone-phosphate in the cytosol. sn-Glycerol-1-phosphate:NADP 2-oxidoreductase (EC 1.1.1.261), encoded by SGB_010__k141_42662_108.

Subsystem: C25,25 CDP-archaeol biosynthesis